L-isoleucine biosynthesis II in Parabacteroides merdae ATCC 43184
Subsystem of Generated by homology with MetaCyc database (JunGeng/Microbiota-D3), a genome-scale metabolic model of Parabacteroides merdae ATCC 43184. It holds 4 reactions and 4 genes.

1. (S)-2-aceto-2-hydroxybutanoate synthase;acetohydroxybutanoate synthase;pyruvate:2-oxobutanoate acetaldehydetransferase (decarboxylating) (ACETOOHBUTSYN-RXN), EC 2.2.1.6
   2-oxobutanoate + H+ + pyruvate -> (S)-2-aceto-2-hydroxybutanoate + CO2  (system)
   Genes: ilvB [WP_005634865.1]

2. 2-aceto-2-hydroxy-butanoate:NADP+ oxidoreductase (isomerizing);2-aceto-2-hydroxy-butanoate isomeroreductase (RXN-16062), EC 1.1.1.383
   (S)-2-aceto-2-hydroxybutanoate + NADH-P-OR-NOP + H+ -> (R)-2,3-dihydroxy-3-methylpentanoate + NAD(P)+  (system)
   Genes: ilvC [WP_005634871.1]

3. 2,3-dihydroxy-3-methylvalerate hydro-lyase;(R)-2,3-dihydroxy-3-methylpentanoate dehydratase;dihydroxy-acid dehydratase (DIHYDROXYMETVALDEHYDRAT-RXN), EC 4.2.1.9
   (R)-2,3-dihydroxy-3-methylpentanoate -> (S)-3-methyl-2-oxopentanoate + H2O  (system)
   Genes: ilvD [WP_005651324.1]

4. (R)-citramalate synthase (RXN-7743), EC 2.3.1.182
   acetyl-CoA + pyruvate + H2O -> CoA + (R)-citramalate + H+  (system)
   Genes: WP_005651321.1

Genes: ilvC, ilvD, ilvB, WP_005651321.1